AGORA2 Streptococcus pneumoniae 2061617: Cholesterol metabolism
Organism: Streptococcus pneumoniae 2061617
3 reactions and 2 genes.

1. Dimethylallyltranstransferase, EC 2.5.1.1
   Dimethylallyl diphosphate + Isopentenyl diphosphate → Geranyl diphosphate + Diphosphate  (cytosol)
   Genes: unknown gene and AMCSP02_RS08925 and unknown genes
   Rhea 22411; KEGG R01658; MetaNetX MNXR97512

2. Geranyltranstransferase, EC 2.5.1.10
   Geranyl diphosphate + Isopentenyl diphosphate → Farnesyl diphosphate + Diphosphate  (cytosol)
   Genes: unknown gene and AMCSP02_RS08925 and unknown genes
   Rhea 19364; KEGG R02003; MetaNetX MNXR99634

3. Farnesyltranstransferase (Trans, Trans, Cis-Geranylgeranyl Diphosphate-Generating), EC 2.5.1.-
   Farnesyl diphosphate + Isopentenyl diphosphate → Diphosphate + trans,trans,cis-Geranylgeranyl diphosphate  (cytosol)
   Genes: AMCSP02_RS04780
   MetaNetX MNXR99666